Aminosugar metabolism in Acinetobacter baumannii AB 1649 8
Subsystem of AGORA2 Acinetobacter baumannii AB 1649 8, a genome-scale metabolic model of Acinetobacter baumannii AB 1649 8, version 2.01. It holds 7 reactions and 7 genes.

1. Glutamine-Fructose-6-Phosphate Transaminase (GF6PTA), EC 2.6.1.16
   D-Fructose 6-phosphate + L-glutamine => D-Glucosamine 6-phosphate + L-glutamate  (cytosol)
   Genes: 1221249.3.682.peg
   MetaNetX MNXR100107

2. UDP-N-Acetylglucosamine Diphosphorylase (UAGDP), EC 2.7.7.23
   N-Acetyl-D-glucosamine 1-phosphate + proton + UTP => Diphosphate + UDP-N-acetyl-alpha-D-glucosamine(2-)  (cytosol)
   Genes: 1221249.3.681_5_4.peg
   MetaNetX MNXR105033

3. UDP-N-acetylglucosamine 2-epimerase (UAG2E), EC 5.1.3.14
   UDP-N-acetyl-alpha-D-glucosamine(2-) <=> UDP-N-acetyl-D-mannosamine  (cytosol)
   Genes: B745_RS0104880
   MetaNetX MNXR55976

4. UDP-N-acetyl-D-glucosamine 2-epimerase (Hydrolysis) (UAG2EMA), EC 3.2.1.183, 5.1.3.14, 5.1.3.7
   Water + UDP-N-acetyl-alpha-D-glucosamine(2-) <=> N-acetyl-D-mannosamine + proton + UDP  (cytosol)
   Genes: B745_RS0104880
   KEGG R00414; MetaNetX MNXR105025

5. UDP-N-Acetylglucosamine 4-Epimerase (UAG4E), EC 5.1.3.7
   UDP-N-acetyl-alpha-D-glucosamine(2-) <=> UDP-N-acetyl-D-galactosamine(2-)  (cytosol)
   Genes: B745_RS0105925 or B745_RS0109090
   MetaNetX MNXR55978

6. UDP-N-acetylglucosamine acyltransferase (UAGAAT), EC 2.3.1.129
   (R)-3-Hydroxytetradecanoyl-[acyl-carrier protein] + UDP-N-acetyl-alpha-D-glucosamine(2-) <=> acyl carrier protein + UDP-3-O-(3-hydroxytetradecanoyl)-N-acetylglucosamine  (cytosol)
   Genes: B745_RS0109210
   MetaNetX MNXR38095

7. UDP-N-acetylglucosamine 1-carboxyvinyltransferase (EC 2.5.1.7) (UAGCVT_r)
   Phosphoenolpyruvate + UDP-N-acetyl-alpha-D-glucosamine(2-) <=> hydrogenphosphate + UDP-N-acetyl-3-O-(1-carboxyvinyl)-D-glucosamine  (cytosol)
   Genes: B745_RS0108955
   MetaNetX MNXR55980

Genes: 1221249.3.682.peg, B745_RS0104880, B745_RS0105925, B745_RS0109090, B745_RS0109210, B745_RS0108955, 1221249.3.681_5_4.peg